Cardiolipin Biosynthesis CL(a-13:0/19:0/i-19:0/23:0) (SMP0245394)

Organism: Homo sapiens
Category: Metabolite Pathway / Metabolic

Summary
Cardiolipin (CL) is an important component of the inner mitochondrial membrane where it constitutes about 20% of the total lipid composition. It is essential for the optimal function of numerous enzymes that are involved in mitochondrial energy metabolism (Wikipedia). Cardiolipin biosynthesis occurs mainly in the mitochondria, but there also exists an alternative synthesis route for CDP-diacylglycerol that takes place in the endoplasmic reticulum. This second route may supplement this pathway. All membrane-localized enzymes are coloured dark green in the image. First, dihydroxyacetone phosphate (or glycerone phosphate) from glycolysis is used by the cytosolic enzyme glycerol-3-phosphate dehydrogenase [NAD(+)] to synthesize sn-glycerol 3-phosphate. Second, the mitochondrial outer membrane enzyme glycerol-3-phosphate acyltransferase esterifies an acyl-group to the sn-1 position of sn-glycerol 3-phosphate to form 1-acyl-sn-glycerol 3-phosphate (lysophosphatidic acid or LPA). Third, the enzyme 1-acyl-sn-glycerol-3-phosphate acyltransferase converts LPA into phosphatidic acid (PA or 1,2-diacyl-sn-glycerol 3-phosphate) by esterifying an acyl-group to the sn-2 position of the glycerol backbone. PA is then transferred to the inner mitochondrial membrane to continue cardiolipin synthesis. Fourth, magnesium-dependent phosphatidate cytidylyltransferase catalyzes the conversion of PA into CDP-diacylglycerol. Fifth, CDP-diacylglycerol--glycerol-3-phosphate 3-phosphatidyltransferase synthesizes phosphatidylglycerophosphate (PGP). Sixth, phosphatidylglycerophosphatase and protein-tyrosine phosphatase dephosphorylates PGP to form phosphatidylglycerol (PG). Last, cardiolipin synthase catalyzes the synthesis of cardiolipin by transferring a phosphatidyl group from a second CDP-diacylglycerol to PG. It requires a divalent metal cation cofactor.

Proteins
Glycerol-3-phosphate dehydrogenase [NAD(+)], cytoplasmic (GPD1, P21695); 1-Acyl-sn-glycerol-3-phosphate acyltransferase epsilon (AGPAT5, Q9NUQ2); Phosphatidate cytidylyltransferase 2 (CDS2, O95674); CDP-diacylglycerol--glycerol-3-phosphate 3-phosphatidyltransferase, mitochondrial (PGS1, Q32NB8); Phosphatidylglycerophosphatase and protein-tyrosine phosphatase 1 (PTPMT1, Q8WUK0); Cardiolipin synthase (CRLS1, Q9UJA2); Glycerol-3-phosphate acyltransferase

Genes in the diagram
GPAM

Metabolites
Anteisotridecanoyl-CoA; Coenzyme A; Cytidine monophosphate; Cytidine triphosphate; Dihydroxyacetone phosphate; Glycerol 3-phosphate; Hydrogen Ion; LysoPA(a-13:0/0:0); NAD; NADH; Nonadecanoyl-CoA; PG(16:0/16:0); Phosphate; Pyrophosphate; Water

Reactions among these elements
1. Dihydroxyacetone phosphate + NADH => Glycerol 3-phosphate + NAD; enzyme: Glycerol-3-phosphate dehydrogenase [NAD(+)], cytoplasmic (GPD1)
2. Anteisotridecanoyl-CoA + Glycerol 3-phosphate => Coenzyme A + LysoPA(a-13:0/0:0); enzyme: Glycerol-3-phosphate acyltransferase (GPAM)

References
PMID 16678169, PMID 21173190, PMID 22409430, PMID 18238778, PMID 16460752, PMID 24549054, PMID 7772607, PMID 14702039, PMID 17974005